Biosynthesis of various plant secondary metabolites - Paenibacillus sp. E222
KEGG pathway pezz00999
Organism: Paenibacillus sp. E222 (Prokaryotes > Bacteria > Bacilli > Paenibacillus)
Projected from a reference pathway through KEGG orthologs, so not all of it need apply to this organism.
Class: Metabolism > Biosynthesis of other secondary metabolites

Reactions:
  L-Methionine => S-Adenosyl-L-methionine. Orthophosphate + Diphosphate + S-Adenosyl-L-methionine <=> ATP + L-Methionine + H2O (R00177, EC 2.5.1.6). Catalysed by S-adenosylmethionine synthetase: HW560_08660.
  cis-beta-D-Glucosyl-2-hydroxycinnamate => cis-2-Hydroxycinnamate. cis-beta-D-Glucosyl-2-hydroxycinnamate + H2O <=> cis-2-Hydroxycinnamate + D-Glucose (R04998, EC 3.2.1.21). Catalysed by beta-glucosidase: HW560_04210, HW560_04265, HW560_07800, HW560_11195, HW560_20785, HW560_21725, HW560_21940, HW560_21950, HW560_21980, HW560_22030, HW560_22110, HW560_27470, bglX (HW560_28995); beta-glucosidase: HW560_10130.
  3-Dehydroshikimate => 3,5-Dehydroshikimate. 3-Dehydroshikimate + NADP+ <=> 3,5-Dehydroshikimate + NADPH + H+ (R12885, EC 1.1.1.25). Catalysed by shikimate dehydrogenase: aroE (HW560_14735).
